# Teichoic acid biosynthesis - Borreliella afzelii K78
KEGG pathway bafe00552
Organism: Borreliella afzelii K78 (Prokaryotes > Bacteria > Spirochaetota > Borreliella)
Genes are placed on KEGG's reference pathway by orthology. The organism may not use every step.
Class: Metabolism > Glycan biosynthesis and metabolism

## Reactions
* di-trans,poly-cis-Undecaprenyl diphosphate => di-trans,poly-cis-Undecaprenyl phosphate. di-trans,poly-cis-Undecaprenyl diphosphate + H2O <=> di-trans,poly-cis-Undecaprenyl phosphate + Orthophosphate (R05627, EC 3.6.1.27). Catalysed by undecaprenyl-diphosphatase: uppP (BAFK78_254).
* UDP-D-glucose + 1,2-Diacyl-sn-glycerol => alpha-Glc-DAG. UDP-D-glucose + 1,2-Diacyl-sn-glycerol <=> UDP + alpha-Glc-DAG (R12902, EC 2.4.1.337). Catalysed by 1,2-diacylglycerol 3-alpha-glucosyltransferase: BAFK78_452.
